AGORA2 Streptococcus agalactiae GB00190: Exchange/demand reaction
Organism: Streptococcus agalactiae GB00190
480 reactions and 120 genes.

1. Demand for ATP, Cytosolic (DM_atp_c_)
   ATP + H2O => ADP + H+ + phosphate  (cytosol)
   MetaNetX MNXR892

2. DNA replication (dreplication)
   => DNA replication  (cytosol)
   Genes: (WP_000734875.1 or SAG0314_RS112945) and (WP_000134193.1 or SAG0314_RS118940 or QOR44_RS03030 [WP_001106189.1]) and (dnaA [WP_000138202.1] or SAG0314_RS115830) and SAG0314_RS118305 and SAG0314_RS118605 and (SAG0314_RS117615 or WP_001152978.1) and unknown gene and SAG0314_RS116560 and (SAG0314_RS117295 or WP_000246611.1) and SAG0314_RS115105 and (WP_000351874.1 or SAG0314_RS111740) and SAG0314_RS116565 and SAG0314_RS112300 and (SAG0314_RS119005 or SAG0314_RS117710) and SAG0314_RS116630 and SAG0314_RS111860 and SAG0314_RS118110 and (SAG0314_RS111735 or WP_000221690.1) and SAG0314_RS115825 and SAG0314_RS118015 and SAG0314_RS112585 and unknown gene and SAG0314_RS111645

3. Protein biosynthesis (pbiosynthesis)
   => Protein biosynthesis  (cytosol)
   Genes: SAG0314_RS112305 and SAG0314_RS116225 and SAG0314_RS113225 and SAG0314_RS113640 and SAG0314_RS118480 and SAG0314_RS119060 and SAG0314_RS113160 and unknown gene and SAG0314_RS115770 and SAG0314_RS114955 and SAG0314_RS110985 and SAG0314_RS114925 and SAG0314_RS112075 and SAG0314_RS113165 and SAG0314_RS113600 and SAG0314_RS113665 and SAG0314_RS112085 and SAG0314_RS113675 and SAG0314_RS113620 and SAG0314_RS113235 and SAG0314_RS116040 and SAG0314_RS114375 and SAG0314_RS110180 and SAG0314_RS113590 and SAG0314_RS114765 and SAG0314_RS113865 and SAG0314_RS113890 and SAG0314_RS113630 and (fmt [WP_000163893.1] or SAG0314_RS112580) and SAG0314_RS115000 and SAG0314_RS112805 and unknown gene and SAG0314_RS111575 and SAG0314_RS116230 and SAG0314_RS115885 and SAG0314_RS118670 and SAG0314_RS113670 and SAG0314_RS113685 and SAG0314_RS113595 and SAG0314_RS114690 and SAG0314_RS117920 and SAG0314_RS113710 and SAG0314_RS113655 and SAG0314_RS116025 and SAG0314_RS113635 and SAG0314_RS115200 and SAG0314_RS119065 and SAG0314_RS117665 and SAG0314_RS113650 and SAG0314_RS112295 and SAG0314_RS113830 and SAG0314_RS111420 and SAG0314_RS113690 and SAG0314_RS119360 and SAG0314_RS113615 and SAG0314_RS113715 and SAG0314_RS112080 and SAG0314_RS113285 and (SAG0314_RS114180 or SAG0314_RS113660) and SAG0314_RS113610 and SAG0314_RS114255 and SAG0314_RS113605 and SAG0314_RS114090 and SAG0314_RS114260 and SAG0314_RS116260 and SAG0314_RS113625 and SAG0314_RS113680 and SAG0314_RS116235 and SAG0314_RS112935 and SAG0314_RS116240 and SAG0314_RS113825 and SAG0314_RS113645 and SAG0314_RS117910 and SAG0314_RS113725 and SAG0314_RS115400 and SAG0314_RS118195 and SAG0314_RS112795

4. RNA transcription (rtranscription)
   => RNA transcription  (cytosol)
   Genes: SAG0314_RS113310 and SAG0314_RS118610 and SAG0314_RS118625 and SAG0314_RS118630 and SAG0314_RS119245 and unknown genes and SAG0314_RS119540 and SAG0314_RS114075 and SAG0314_RS114080 and SAG0314_RS113720 and (WP_000754611.1 or SAG0314_RS119395) and (rpoD [WP_000818341.1] or SAG0314_RS112950)

Boundary reactions, cytosol, leaves the system: 5-deoxyribose; 5-Methylthio-D-ribose; Hydroquinone; Sodium; Biotin; 5-Deoxyadenosine; teichuronic acid (GlcA + GalNac, 45 repeating unit).

Boundary reactions, cytosol, both ways: 4,5-dihydroxy-2,3-pentanedione; Produced biomass; Peptidoglycan polymer (n-1 subunits); Sulfur.

Boundary reactions, extracellular space, both ways: 1-hydroxy S-ibuprofen; 1-hydroxy S-ibuprofen-glucuronide; 1-OH-midazolam-glucuronide; 1-OH-midazolam; meso-2,6-Diaminoheptanedioate; 2-hydroxy-atorvastatin-acid / ortho-hydroxy-atorvastatin acid; 2-hydroxy-atorvastatin-acyl-glucuronide; 2-hydroxy-atorvastatin-lactone / ortho-hydroxy-atorvastatin lactone; 2-hydroxy-atorvastatin-lactone-glucuronide; 2-hydroxy-S-ibuprofen; 2-hydroxy S-ibuprofen-glucuronide; 2-Hydroxycarbamazepine; 2-Hydroxy Carbamazepine Glucuronide; 2-Hydroxymetronidazole; 2-Hydroxymetronidazole Glucuronide; 3-hydroxy S-ibuprofen; 3-hydroxy S-ibuprofen-glucuronide; 3-methoxy-acetaminophen; 3-Hydroxycarbamazepine; 3-Hydroxy Carbamazepine Glucuronide; 3-Hydroxydesloratadine; 3-Hydroxydesloratadine Glucuronide; 3-Hydroxy N-Desethylamiodarone (3-Hydroxy_MDEA) (M8); 3-Hydroxy N-Desethylamiodarone Glucuronide (3-Hydroxy_MDEA_Glc) (M15); 3-Hydroxymorphinan; 3-Hydroxymorphinan O-Glucuronide; 4-Amino-5-hydroxymethyl-2-methylpyrimidine; 4-Dehydroxytempol; 4-Dehydroxytempol 1-O-Glucuronide; 4-OH-midazolam-glucuronide; 4-Hydroxydiclofenac; 4-Hydroxydiclofenac Glucuronide; 4-Hydroxybenzyl Ketoprofen; 4-Hydroxybenzyl Ketoprofen Glucuronide; 4-Hydroxy Levamisole (M1); 4-Hydroxy Levamisole Glucuronide; 4-Hydroxymethamphetamine; 4-Hydroxymethamphetamine Glucuronide; 4-Hydroxypropanolol; 4-Hydroxypropranolol Glucuronide; 4-Hydroxytriazolam; 4-Hydroxy Triazolam Glucuronide; 4-Hydroxyvoriconazole; 4-Hydroxyvoriconazole Glucuronide; 4-OH-midazolam; 5-Hydroxy-Sulfapyridine; 5-Hydroxy-Sulfapyridine-O-Glucuronide; 5-hydroxy-fluvastatin; 5-hydroxy-fluvastatin-glucuronide; 6-beta-OH-gliclazide; 6-beta-OH-gliclazide-glucuronide; 6-hydroxy-fluvastatin; 6-hydroxy-fluvastatin-glucuronide; 7-Aminoclonazepam; 7-beta-OH-gliclazide; 7-beta-OH-gliclazide-glucuronide; 7-hydroxy-Efavirenz; 7-hydroxy-Efavirenz Glucuronide; 8,14-Dihydroxyefavirenz; 8,14-Dihydroxyefavirenz Glucuronide; 8-hydroxy-Efavirenz; 8-hydroxy-Efavirenz Glucuronide; chenodeoxycholate; N-Hydroxylated Phenacetin; N-Hydroxylated Phenacetin Glucuronide; R-6-Hydroxywarfarin; R-6-Hydroxywarfarin Glucuronate; R-7-Hydroxywarfarin; R-7-Hydroxy Warfarin Glucuronate; R-8-Hydroxywarfarin; R-8-Hydroxywarfarin Glucuronate; S-4-Hydroxywarfarin; S-4-Hydroxywarfarin Glucuronate; S-6-Hydroxywarfarin; S-6-Hydroxywarfarin Glucuronate; Acetate; Acetyl 4-Aminobenzoylglycine; Acetyl 4-Aminobenzoylglycine Glucuronide; Acetaldehyde; N-acetyl-D-glucosamine; acetaminophen/ paracetamol; Acetaminophen Glucuronide; Acetaminophen glucuronide; N-acetylneuraminate; (R)-Acetoin; Adenine; Adenosylcobalamin; L-alanine; L-alanyl-L-aspartate; L-alanyl-L-glutamine; L-alanyl-L-glutamate; L-alanylglycine; L-alanyl-L-histidine; L-alanyl-L-leucine; L-alanyl-L-threonine; 4-Hydroxyalprazolam; 4-Hydroxyalprazolam Glucuronide; Alpha-Hydroxyalprazolam; Alpha-Hydroxyalprazolam Glucuronide; Desmethylalfentanil (AM14); Desmethylalfentanil Glucuronide (AM14 Glucuronide); AM1c (cyclosporine); AM1c-glucuronide (cyclosporine); N-(4-Hydroxyphenyl)Propanamide (AM5); N-(4-Hydroxyphenyl)Propanamide Glucuronide (AM5 Glucuronide); Desmethylnoralfentanil (AM6); Desmethylnoralfentanil Glucuronide (AM6 Glucuronide); Amiodarone; Carboxylamiodarone (M12); Carboxylamiodarone Glucuronide (M19); Amiodarone Glucuronide (M16); 4-Aminobenzoylglycine; 4-Aminobenzoylglycine Glucuronide; Oxidation Product Of M3 M6; Amantadine M6 Glucuronide; 7-Amino Nitrozepam; L-arabinose; Arbutin; L-arginine; Arsenobetaine; L-asparagine; L-aspartate; atorvastatin-acid; atorvastatin-acyl-glucuronide / G2; atorvastatin-ether-glucuronide -G1; atorvastatin-lactone; atorvastatin-lactone-ether-glucuronide / G3; (Bis-(P-Hydroxyphenyl)-Pyridyl-2-Methane; Bis-(P-Hydroxy-Phenyl)-Pyridyl-2-Methane Glucuronide; BILR 355; BILR M10; BILR M12; BILR M14; BILR M15; BILR M16; BILR M7; Bosentan; Bosentan Glucuronide; Biotin; benzoate; Benzoic Acid Glucuronide; calcium(2+); S-carboxy ibuprofen; S-carboxy ibuprofen glucuronide; Carbamazepine; Carbamazepine Glucuronide; Cadmium; CD6168; CD6168 Glucuronide; cellobiose.

Boundary reactions, extracellular space, both ways: L-cysteinylglycine; Chloramphenicol; Chloramphenicol 3-Glucuronide; Choline; Cholate; Choline sulfate; Citrate; Chloride; Celecoxib; Carboxycelecoxib; Carboxycelecoxib Glucuronide; Celecoxib Glucuronide; Clopidogrel Carboxylic Acid; Clopidogrel Acyl-Beta-D-Glucuronide; Carbon dioxide; Co2+; L-Carnitine; cerivastatin-M1; cerivastatin-M23; crotonobetaine; Cu2+; cerivastatin-M1-glucuronide; cerivastatin-M23-glucuronide; L-cysteine; Clonazepam; Deaminated Amiodarone (M5); Deaminated Amiodarone Glucuronide (M14); Diclofenac; Diclofenac Acyl Glucuronide; deoxycholic acid; Di-N-Desethylamiodarone (DDEA); Di-N-Desethylamiodarone Glucuronide Conjugate (DDEA_Glc); Desmethylastemizole; Desmethylastemozole Glucuronide; Gemcitabine; 2,2-Difluorodeoxyuridine; glycochenodeoxycholate; 1,4-Dihydroxy-2-naphthoate; Diacetyl; Digoxin; Digoxin 16-Glucuronide; Deleobuvir; Deleobuvir Glucuronide; 5-O-Desmethyl Donepezil; 6-O-Desmethyldonepezil; Donepezil Metabolite M11; Donepezil Metabolite M12; Donepezil Metabolite M13; Donepezil Metabolite M14; Donepezil Metabolite M9; Etravarine Dihydroxylated (M4, M5, M6); Etravarine Dihydroxylated Glucuronide; Dihydroxyvoriconazole; Dihydroxyvoriconazole Glucuronide; 2-deoxy-D-ribose; Dextrorphan; Dextrorphan O-Glucuronide; Efavirenz; Efavirenz Glucuronide; Eltrombopag; Eltrombopag Glucuronide (M2); Eltrombopag M3 (Glucuronide Conjugate); Eltrombopag M4 (Glucuronide Conjugate); Estradiol c; 17beta-estradiol 3-glucosiduronic acid; Estriol c; 16-Glucuronide-estriol; Estrone cytosol; estrone 3-glucosiduronic acid; Ethanol; Ezetimibe; Ezetimibe Glucuronide; Fe2+; Fe3+; Ferrichrome; Folate; Formate; D-Fructose; fluvastatin; fluvstatin-glucuronide; des-isopropyl-dihydro-fluvastatin-tetranor; des-isopropyl-dihydro-fluvastatin-tetranor-glucuronide; D-Galactose; galactitol; D-Glucosamine; gamma-butyrobetaine; glycocholate; glucuronide-conjugate of 3-methoxy-acetaminophen; D-glucose; D-glucuronate; L-glutamine; Galantamine; Galantamine Glucuronide; L-glutamate; Glycine; Glycyl-L-asparagine; Glycyl-L-aspartate; glycine betaine; Glycerol; Glycerol 3-phosphate; Gly-Cys; Glycyl-L-glutamine; Glycyl-L-glutamate; Glycylleucine; Glycyl-L-methionine; Glycylphenylalanine; Glycylproline; Glycyl-L-tyrosine; Gemfibrozil; Gemfibrozil 1-O-Beta-Glucuronide; Gemfibrozil M1 (4-Ring Hydroxylated Metabolite); Gemfibrozil M2 (Benzyl Alcohol Metabolite); Gemfibrozil M3 (Benzoic Acid Metabolite); M3 Glucuronide; M2 Glucuronide; M1 Glucuronide; glucuronide-thiomethyl-acetaminophen conjugate; proton; Water; Hydrogen sulfide; L-histidine; Hesperetin; Hesperetin 3,7-Diglucuronide; Hesperetin 3-O-Glucuronide (Aglycone Of Hesperidin); Hesperetin 3-O-Sulfate; Hesperetin 3-O-Glucuronide 7-Sulfate; Hesperetin 7-O-Glucuronide (Aglycone Of Hesperidin); Hesperetin 7-O-Sulfate; Hesperetin 7-O-Glucuronide 3-Sulfate; ibuprofen-S; ibuprofen acyl glucuronide; L-isoleucine; Indomethacin; Indomethacin Glucuronide; Indinavir; Indanyl Glucuronide M1; Isosorbide 5-Mononitrate; Isosorbide 5-Mononitrate 2-Beta-D-Glucuronide; potassium; Ketoprofen (2-(3-Benzoylphenyl)Propionic Acid); Ketoprofen Glucuronide; D-lactate; L-lactate; L-leucine; Losartan-E3174/ losartan-M6; Losartan; Losartan-N1-glucuronide; Losartan-M4 (glucuronide derivative); Losartan-N2-glucuronide / Losartan-M7; L-lysine.

Boundary reactions, extracellular space, both ways: Maltose; Maltohexaose; maltotriose; D-Mannose; Midazolam; Midazolam Glucuronide; Midazolam-Glucuronide; D-Methionine; L-methionine; L-methionyl-L-alanine; L-methionine-R-sulfoxide; L-Methionine Sulfoxide; magnesium; Misonidazole; Misonidazole Glucuronide; Mn2+; D-Mannitol; Menaquinone 7; Menaquinone 8; Morphine; Morphine 3-Glucuronide; Morphine 6-Glucuronide; Metronidazole; Metronidazole Beta-D-Glucuronide; Sodium; Nicotinate; Nitrosochloramphenicol; Ammonium; Nisoldipine (M5); Nisoldipine (M5) Glucuronide; Norverapamil; Norverapamil Glucuronide; Nitrazepam, Benzalin, Neozepam; O2; O-Desmethylepigalantamine; O-Desmethylepigalantamine Glucuronide; O-Desmethylgalantamine; O-Desmethylgalantamine Glucuronide; Etravarine Monohydroxylated (M1, M2, M3); Etravarine Monohydroxylated Glucuronide (M7); P-Hydroxyphenobarbital; Phenobarbital O-Glucuronide; Ornithine; L-phenylalanine; Protoheme; p-hydroxyphenylpropionic acid; 3-(3-Hydroxyphenyl)Propionate Glucuronide; Phenacetin Glucuronide; hydrogenphosphate; (R)-Pantothenate; L-proline; Probenecid; Probenecid Acyl Beta-D-Glucuronide; Prontosil; Prontosil Glucuronide; Propranolol; Propranolol Glucuronide; Paroxetine Mi; Paroxetine Mii; Paroxetine Mii Glucuronide; Paroxetine Mi Glucuronide; Putrescine; pitavastatin; pitavastatin-glucuronide; pullulan (n=1200 repeat units, alpha-1,4 and alph-1,6 bounds); pravastatin; pravastatin glucuronide; Ubiquinone-8; R406; Lactam N-Glucuronide Of R406; R529; Glucuronide R529; Regorafenib; regorafenib-N-ß-glucuronide; Repaglinide; Repaglinide Acyl-Beta-D-Glucuronide; D-ribose; Riboflavin; SKF 104557 (N-Despropyl Ropinirole); SKF 104557 Carbamyl Glucuronide; SKF 96990; SKF 96990 Glucuronide; Hydroxy Ropinirole; SKF 89124 Glucuronide; rosuvastatin; rosuvastatin-glucuronide; Salicin; Sb-611855 (Intermediate Of M3); Sb_Y (Intermediate Of M4); D-glucitol; SCH 488128; SCH 57871; SCH 57871 Glucuronide; L-serine; Nw 1689 (N-Dealkylated Safinamide); Nw 1689 Acyl Glucuronide; Sulfathiazole; Sulfathiazole Glucuronide; simvastatin-acyl-glucuronide; 2-Sulfamoylacetylphenol; 2-Sulfamoylacetylphenol Glucuronide; simvastatin dihydroxy acid form; SN-38; SN38 glucuronide; sulfate; Spermidine; Sulfinpyrazone; Sulfinpyrazone Glucuronide; Sulfinpyrazone Sulfone; Sulfinpyrazone Sulfone Glucuronide; Sitagliptin; Sitagliptin M3 (Ether Glucuronide Conjugate Of A Hydroxylated Derivative); Sitagliptin M4 (N-Carbomyl Glucuronide Conjugate); Succinate; Sucrose; N-(2-Methyl-3-Chlorophenyl)-Anthranilic Acid; Taurine; taurocholate; taurochenodeoxycholate; Taurodeoxycholic acid; Troglitazone; Troglitazone Glucuronide; Thiamin; L-threonine; thiomethyl-sulphoxide-conjugate-acetaminophen; Tolfenamic Acid; Tolfenamic Acid 1A; Tolfenamic Acid 1B; Tolfenamic Acid 1X; Tolfenamic Acid 2; Tolfenamic Acid 2A; Tolfenamic Acid 3; Tolfenamic Acid 4; N-(2-Hydroxymethyl-3-Chlorophenyl)-Anthranilic Acid; N-(2-Hydroxymethyl-3-Chloro-4-Hydroxyphenyl)-Anthranilic Acid; N-(2-Formyl-3-Chlorophenyl) Anthranilic Acid; N-(2-Methyl-3- Chloro-4-Hydroxyphenyl)-Anthranilic Acid; Tolfenamic Acid M4A; N-(2-Methyl-3-Chloro-5-Hydroxyphenyl)-Anthranilic Acid; Tolfenamic Acid M5A; Tolfenamic Acid M5B; N-(2-Carboxy-3-Chlorophenyl)-Anthranilic Acid; N-(2-Methyl-3-Chloro-4-Metoxyphenyl)-Anthranilic Acid; Telmisartan; Telmisartan Glucuronide; thiomethyl-conjugate-acetaminophen; Tolcapone; Tolcapone N-Acetyl Amino Metabolite; Tolcapone N-Acetyl Amino Glucuronide; Tolcapone Amine Derivative.

Boundary reactions, extracellular space, both ways: Tolcapone Amine Glucuronide; Tolcapone 3-Beta-D-Glucuronide; Tempol 1-O-Glucuronide And 4-O-Glucoside; Tempol 4-O-Glucoside; Tempol 4-O-Glucuronide; Tempol Hydroxylamine; Trehalose; L-tryptophan; thiomethyl-sulphoxide-acetaminophen-glucuronide; L-tyrosine; uracil; Urea; L-valine; Xanthine; Zinc.

Genes: WP_000734875.1, SAG0314_RS112945, WP_000134193.1, SAG0314_RS118940, QOR44_RS03030, dnaA, SAG0314_RS115830, SAG0314_RS118305, SAG0314_RS118605, SAG0314_RS117615, WP_001152978.1, SAG0314_RS116560, SAG0314_RS117295, WP_000246611.1, SAG0314_RS115105, WP_000351874.1, SAG0314_RS111740, SAG0314_RS116565, SAG0314_RS112300, SAG0314_RS119005, SAG0314_RS117710, SAG0314_RS116630, SAG0314_RS111860, SAG0314_RS118110, SAG0314_RS111735, WP_000221690.1, SAG0314_RS115825, SAG0314_RS118015, SAG0314_RS112585, SAG0314_RS111645, SAG0314_RS112305, SAG0314_RS116225, SAG0314_RS113225, SAG0314_RS113640, SAG0314_RS118480, SAG0314_RS119060, SAG0314_RS113160, SAG0314_RS115770, SAG0314_RS114955, SAG0314_RS110985, SAG0314_RS114925, SAG0314_RS112075, SAG0314_RS113165, SAG0314_RS113600, SAG0314_RS113665, SAG0314_RS112085, SAG0314_RS113675, SAG0314_RS113620, SAG0314_RS113235, SAG0314_RS116040, SAG0314_RS114375, SAG0314_RS110180, SAG0314_RS113590, SAG0314_RS114765, SAG0314_RS113865, SAG0314_RS113890, SAG0314_RS113630, fmt, SAG0314_RS112580, SAG0314_RS115000, SAG0314_RS112805, SAG0314_RS111575, SAG0314_RS116230, SAG0314_RS115885, SAG0314_RS118670, SAG0314_RS113670, SAG0314_RS113685, SAG0314_RS113595, SAG0314_RS114690, SAG0314_RS117920, SAG0314_RS113710, SAG0314_RS113655, SAG0314_RS116025, SAG0314_RS113635, SAG0314_RS115200, SAG0314_RS119065, SAG0314_RS117665, SAG0314_RS113650, SAG0314_RS112295, SAG0314_RS113830, SAG0314_RS111420, SAG0314_RS113690, SAG0314_RS119360, SAG0314_RS113615, SAG0314_RS113715, SAG0314_RS112080, SAG0314_RS113285, SAG0314_RS114180, SAG0314_RS113660, SAG0314_RS113610, SAG0314_RS114255, SAG0314_RS113605, SAG0314_RS114090, SAG0314_RS114260, SAG0314_RS116260, SAG0314_RS113625, SAG0314_RS113680, SAG0314_RS116235, SAG0314_RS112935, SAG0314_RS116240, SAG0314_RS113825, SAG0314_RS113645, SAG0314_RS117910, SAG0314_RS113725, SAG0314_RS115400, SAG0314_RS118195, SAG0314_RS112795, SAG0314_RS113310, SAG0314_RS118610, SAG0314_RS118625, SAG0314_RS118630, SAG0314_RS119245, SAG0314_RS119540, SAG0314_RS114075, SAG0314_RS114080, SAG0314_RS113720, WP_000754611.1, SAG0314_RS119395, rpoD, SAG0314_RS112950